One subsystem of AGORA2 Acinetobacter calcoaceticus DSM 30006 CIP 81 8, a genome-scale metabolic model of Acinetobacter calcoaceticus DSM 30006 CIP 81 8, version 2.01: 12 reactions and 4 genes.

1. Cobinamide adenyltransferase, EC 2.5.1.17
   ATP + Cobinamide + H+ ⇌ Adenosyl cobinamide + triphosphate(5-)  (cytosol)

2. Adenosyl cobinamide kinase, EC 2.7.1.156
   Adenosyl cobinamide + ATP → Adenosyl cobinamide phosphate + ADP + H+  (cytosol)
   Genes: F936_RS10900

3. Adenosyl cobinamide phosphate guanyltransferase, EC 2.7.1.156
   Adenosyl cobinamide phosphate + GTP + H+ → Adenosine-GDP-cobinamide + Diphosphate  (cytosol)
   Genes: F936_RS10900

4. Adenosylcobalamin 5-phosphate synthase, EC 3.1.3.73
   Adenosine-GDP-cobinamide + N1-(alpha-D-ribosyl)-5,6-dimethylbenzimidazole → Adenosylcobalamin + GMP + H+  (cytosol)
   Genes: F936_RS10880

5. Adenosyl cobinamide kinase (GTP), EC 2.7.1.156
   Adenosyl cobinamide + GTP → Adenosyl cobinamide phosphate + GDP + H+  (cytosol)
   Genes: F936_RS10900

6. Oxygen Independent coproporphyrinogen-III oxidase, EC 1.3.99.22
   2 S-Adenosyl-L-methionine + Coproporphyrinogen III → 2 CO2 + 2 5-Deoxyadenosine + 2 L-methionine + Protoporphyrinogen IX  (cytosol)

7. protoporphyrinogen oxidase (anaerobic), EC 1.3.3.4
   3 Fumarate + Protoporphyrinogen IX → Protoporphyrin + 3 Succinate  (cytosol)

8. alpha-ribazole 5-phosphate phosphatase, EC 3.1.3.-
   N1-(5-Phospho-alpha-D-ribosyl)-5,6-dimethylbenzimidazole + H2O → phosphate + N1-(alpha-D-ribosyl)-5,6-dimethylbenzimidazole  (cytosol)
   Genes: F936_RS10890

9. S adenosyl L methionine uroporphyrinogen III C methyltransferase
   S-Adenosyl-L-methionine + Uroporphyrinogen III ⇌ S-Adenosyl-L-homocysteine + H+ + Precorrin 1  (cytosol)
   Genes: F936_RS17440

10. S adenosyl L methionine precorrin 1 C methyltransferase
   S-Adenosyl-L-methionine + Precorrin 1 ⇌ S-Adenosyl-L-homocysteine + dihydrosirohydrochlorin  (cytosol)
   Genes: F936_RS17440

11. sirohydrochlorin dehydrogenase (NAD), EC 1.3.1.76, 2.1.1.107
   dihydrosirohydrochlorin + NAD+ → H+ + NADH + sirohydrochlorin  (cytosol)

12. sirohydrochlorin ferrochelatase, EC 2.1.1.107, 1.3.1.76, 4.99.1.4
   Fe2+ + sirohydrochlorin → 3 H+ + Siroheme  (cytosol)
   Genes: F936_RS17440

Genes: F936_RS10900, F936_RS10880, F936_RS17440, F936_RS10890

Subsystem: Vitamin B12 metabolism